Glutamate metabolism in Aeromonas hydrophila subsp hydrophila ATCC 7966
Subsystem of AGORA2 Aeromonas hydrophila subsp hydrophila ATCC 7966, a genome-scale metabolic model of Aeromonas hydrophila subsp hydrophila ATCC 7966, version 2.01. It holds 12 reactions and 17 genes.

- D-Glutamate <=> L-glutamate in the cytosol. glutamate racemase (EC 5.1.1.3), encoded by 380703.7.70.peg. MetaNetX MNXR31606.
- 4-Aminobutanoate + 2-Oxoglutarate <=> L-glutamate + Succinic semialdehyde in the cytosol. 4-aminobutyrate transaminase (EC 2.6.1.19), encoded by g.26547.CDS.2399. MetaNetX MNXR30569.
- 2-Oxoglutarate + L-alanine <=> L-glutamate + Pyruvate in the cytosol. L-Alanine Transaminase (EC 2.6.1.2), encoded by 380703.7.2630.peg. Rhea 19456; KEGG R00258; MetaNetX MNXR95698.
- ATP + L-glutamate + Ammonium => ADP + L-glutamine + H+ + phosphate in the cytosol. Glutamine Synthetase (EC 6.3.1.2), encoded by 380703.7.265_18.peg. Rhea 16172; KEGG R00253; MetaNetX MNXR100024.
- L-glutamine + H2O => L-glutamate + Ammonium in the cytosol. glutaminase (EC 1.4.1.13, 1.4.7.1, 3.5.1.2, 3.5.1.38, 4.3.3.6, 6.3.4.2, 6.3.5.2, 6.3.5.4, 6.3.5.5), encoded by 380703.7.3468.peg. Rhea 15892; KEGG R00256; MetaNetX MNXR100030.
- L-glutamate + H+ => 4-Aminobutanoate + CO2 in the cytosol. Glutamate Decarboxylase (EC 4.1.1.15), encoded by g.26547.CDS.2888 or g.26547.CDS.3764. Rhea 17788; KEGG R00261; MetaNetX MNXR95942.
- L-glutamate + H2O + NAD+ => 2-Oxoglutarate + H+ + NADH + Ammonium in the cytosol. glutamate dehydrogenase (NAD) (EC 1.4.1.4), encoded by 380703.7.2288_7.peg. MetaNetX MNXR82979.
- 2 L-glutamate + NADP+ <=> 2-Oxoglutarate + L-glutamine + H+ + NADPH in the cytosol. L-Glutamate:NADP+ oxidoreductase (transaminating) (EC 1.4.1.13), encoded by g.26547.CDS.2761 and (g.26547.CDS.209 or g.26547.CDS.2784). MetaNetX MNXR31609.
- 2-Oxoglutarate + L-glutamine + H+ + NADH => 2 L-glutamate + NAD+ in the cytosol. glutamate synthase (NADH2) (EC 1.4.1.13), encoded by 380703.7.2711_1.peg or 380703.7.2712_2.peg or 380703.7.665_2.peg. MetaNetX MNXR31608.
- 2-Oxoglutarate + L-glutamine + H+ + NADPH => 2 L-glutamate + NADP+ in the cytosol. glutamate synthase (NADPH) (EC 1.4.1.13), encoded by 380703.5.peg.2584 or 380703.5.peg.2585.
- 1-Pyrroline-5-carboxylate + 2 H2O + NAD+ => L-glutamate + H+ + NADH in the cytosol. 1-pyrroline-5-carboxylate dehydrogenase (EC 1.5.1.12), encoded by g.26547.CDS.743. MetaNetX MNXR69619.
- L-Glutamate 5-semialdehyde + H2O + NAD+ => L-glutamate + 2 H+ + NADH in the cytosol. 1-pyrroline-5-carboxylate dehydrogenase (EC 1.5.1.12), encoded by g.26547.CDS.743. MetaNetX MNXR32297.

Genes: g.26547.CDS.2399, 380703.7.2630.peg, 380703.7.265_18.peg, g.26547.CDS.2888, g.26547.CDS.3764, 380703.7.2288_7.peg, 380703.7.3468.peg, g.26547.CDS.2761, g.26547.CDS.209, g.26547.CDS.2784, 380703.7.70.peg, 380703.7.2711_1.peg, 380703.7.2712_2.peg, 380703.7.665_2.peg, 380703.5.peg.2584, 380703.5.peg.2585, g.26547.CDS.743